Cardiolipin Biosynthesis CL(18:1(11Z)/18:1(9Z)/18:1(9Z)/18:1(11Z)) (SMP0028615, PW029492)

Organism: Homo sapiens
Category: Metabolite Pathway / Metabolic

Summary
Cardiolipin (CL) is an important component of the inner mitochondrial membrane where it constitutes about 20% of the total lipid composition. It is essential for the optimal function of numerous enzymes that are involved in mitochondrial energy metabolism. (Wikipedia) Cardiolipin biosynthesis occurs mainly in the mitochondria, but there also exists an alternative synthesis route for CDP-diacylglycerol that takes place in the endoplasmic reticulum. This second route may supplement this pathway. All membrane-localized enzymes are coloured dark green in the image. First, dihydroxyacetone phosphate (or glycerone phosphate) from glycolysis is used by the cytosolic enzyme glycerol-3-phosphate dehydrogenase [NAD(+)] to synthesize sn-glycerol 3-phosphate. Second, the mitochondrial outer membrane enzyme glycerol-3-phosphate acyltransferase esterifies an acyl-group to the sn-1 position of sn-glycerol 3-phosphate to form 1-acyl-sn-glycerol 3-phosphate (lysophosphatidic acid or LPA). Third, the enzyme 1-acyl-sn-glycerol-3-phosphate acyltransferase converts LPA into phosphatidic acid (PA or 1,2-diacyl-sn-glycerol 3-phosphate) by esterifying an acyl-group to the sn-2 position of the glycerol backbone. PA is then transferred to the inner mitochondrial membrane to continue cardiolipin synthesis. Fourth, magnesium-dependent phosphatidate cytidylyltransferase catalyzes the conversion of PA into CDP-diacylglycerol. Fifth, CDP-diacylglycerol--glycerol-3-phosphate 3-phosphatidyltransferase synthesizes phosphatidylglycerophosphate (PGP). Sixth, phosphatidylglycerophosphatase and protein-tyrosine phosphatase dephosphorylates PGP to form phosphatidylglycerol (PG). Last, cardiolipin synthase catalyzes the synthesis of cardiolipin by transferring a phosphatidyl group from a second CDP-diacylglycerol to PG. It requires a divalent metal cation cofactor.

Proteins
Phosphatidate cytidylyltransferase 2 (CDS2, O95674); Cardiolipin synthase (CRLS1, Q9UJA2); CDP-diacylglycerol--glycerol-3-phosphate 3-phosphatidyltransferase, mitochondrial (PGS1, Q32NB8); Glycerol-3-phosphate acyltransferase 1, mitochondrial (GPAM, Q9HCL2); Glycerol-3-phosphate dehydrogenase [NAD(+)], cytoplasmic (GPD1, P21695); Phosphatidylglycerophosphatase and protein-tyrosine phosphatase 1 (PTPMT1, Q8WUK0); 1-acyl-sn-glycerol-3-phosphate acyltransferase epsilon (AGPAT5, Q9NUQ2)

Metabolites
CDP-DG(18:1(11Z)/18:1(9Z)); CDP-DG(18:1(9Z)/18:1(11Z)); CL(18:1(11Z)/18:1(9Z)/18:1(9Z)/18:1(11Z)); Coenzyme A; Cytidine monophosphate; Cytidine triphosphate; Dihydroxyacetone phosphate; Glycerol 3-phosphate; Hydrogen Ion; LPA(18:1(11Z)/0:0); NAD; NADH; Oleoyl-CoA; PA(18:1(11Z)/18:1(9Z)); PG(18:1(11Z)/18:1(9Z)); PGP(18:1(11Z)/18:1(9Z)); Phosphate; Pyrophosphate; Water; cis-Vaccenoyl-CoA

Reactions and transport
1. NADH + Dihydroxyacetone phosphate + Hydrogen Ion => NAD + Glycerol 3-phosphate; enzyme: Glycerol-3-phosphate dehydrogenase [NAD(+)], cytoplasmic (GPD1)
2. Glycerol 3-phosphate + cis-Vaccenoyl-CoA => Coenzyme A + LPA(18:1(11Z)/0:0); enzyme: Glycerol-3-phosphate acyltransferase 1, mitochondrial (GPAM)
3. Oleoyl-CoA + LPA(18:1(11Z)/0:0) => Coenzyme A + PA(18:1(11Z)/18:1(9Z)); enzyme: 1-acyl-sn-glycerol-3-phosphate acyltransferase epsilon (AGPAT5)
4. Cytidine triphosphate + PA(18:1(11Z)/18:1(9Z)) => CDP-DG(18:1(11Z)/18:1(9Z)) + Pyrophosphate; enzyme: Phosphatidate cytidylyltransferase 2 (CDS2); EC 2.7.7.41
5. CDP-DG(18:1(11Z)/18:1(9Z)) + Glycerol 3-phosphate => Cytidine monophosphate + PGP(18:1(11Z)/18:1(9Z)); enzyme: CDP-diacylglycerol--glycerol-3-phosphate 3-phosphatidyltransferase, mitochondrial (PGS1); EC 2.7.8.5
6. PGP(18:1(11Z)/18:1(9Z)) + Water => PG(18:1(11Z)/18:1(9Z)) + Phosphate; enzyme: Phosphatidylglycerophosphatase and protein-tyrosine phosphatase 1 (PTPMT1)
7. CDP-DG(18:1(9Z)/18:1(11Z)) + PG(18:1(11Z)/18:1(9Z)) => Cytidine monophosphate + CL(18:1(11Z)/18:1(9Z)/18:1(9Z)/18:1(11Z)); enzyme: Cardiolipin synthase (CRLS1)

Linked pathways
Glycolysis via Dihydroxyacetone phosphate

References
PMID 16678169, PMID 21173190, PMID 22409430, PMID 18238778, PMID 16460752, PMID 24549054, PMID 7772607, PMID 14702039, PMID 17974005